BiGGr 562_58369: Murein Biosynthesis
Organism: Escherichia coli (genome 562.58369)
15 reactions and 19 genes.
The model file names no subsystems; reactions are grouped by the subsystem or pathway that their identifiers have in BiGG, VMH, KEGG or MetaCyc, so a group may be only a fragment of its pathway.

1. Murein polymerizing transglycosylase (__Ecoli_panGEMs__MPTG)
   2 undecaprenyldiphospho-N-acetyl-(N-acetylglucosaminyl)muramoyl-L-alanyl-D-gamma-glutamyl-meso-2,6-diaminopimeloyl-D-alanyl-D-alanine(4-) [cytosol] → Two linked disacharide pentapeptide murein units (uncrosslinked, middle of chain) [periplasm] + 2 hydron [cytosol] + 2 ditrans,polycis-undecaprenyl diphosphate(3-) [cytosol]
   Genes: (BOGFCJGL_02988 and BOGFCJGL_04246 and BOGFCJGL_00505) or (BOGFCJGL_00343 and BOGFCJGL_02988 and BOGFCJGL_04246) or (BOGFCJGL_01335 and BOGFCJGL_02988 and BOGFCJGL_04246) or (BOGFCJGL_04306 and BOGFCJGL_02988 and BOGFCJGL_04246)

2. Murein polymerizing transglycosylase 2 (three linked units) (__Ecoli_panGEMs__MPTG2)
   Two linked disacharide pentapeptide murein units (uncrosslinked, middle of chain) [periplasm] + undecaprenyldiphospho-N-acetyl-(N-acetylglucosaminyl)muramoyl-L-alanyl-D-gamma-glutamyl-meso-2,6-diaminopimeloyl-D-alanyl-D-alanine(4-) [cytosol] → Three linked disacharide pentapeptide murein units (uncrosslinked, middle of chain) [periplasm] + hydron [cytosol] + ditrans,polycis-undecaprenyl diphosphate(3-) [cytosol]
   Genes: (BOGFCJGL_04306 and BOGFCJGL_02988 and BOGFCJGL_04246) or (BOGFCJGL_02988 and BOGFCJGL_04246 and BOGFCJGL_00505) or (BOGFCJGL_00343 and BOGFCJGL_02988 and BOGFCJGL_04246) or (BOGFCJGL_01335 and BOGFCJGL_02988 and BOGFCJGL_04246)

3. Murein crosslinking transpeptidase 1A:(A2pm->D-ala) (periplasm) (__Ecoli_panGEMs__MCTP2App)
   Three linked disacharide pentapeptide murein units (uncrosslinked, middle of chain) → Three disacharide linked murein units (pentapeptide crosslinked tetrapeptide (A2pm->D-ala) tetrapeptide corsslinked tetrapeptide (A2pm->D-ala)) (middle of chain) + 2 D-alanine  (periplasm)
   Genes: (BOGFCJGL_04873 and BOGFCJGL_04241 and BOGFCJGL_00343) or (BOGFCJGL_04873 and BOGFCJGL_04241 and BOGFCJGL_04306)

4. Murein D,D-carboxypeptidase (murein5px4px4p) (periplasm) (__Ecoli_panGEMs__MDDCP2pp)
   Three disacharide linked murein units (pentapeptide crosslinked tetrapeptide (A2pm->D-ala) tetrapeptide corsslinked tetrapeptide (A2pm->D-ala)) (middle of chain) + water → Three disacharide linked murein units (tetrapeptide crosslinked tetrapeptide (A2pm->D-ala) & tetrapeptide corsslinked tetrapeptide (A2pm->D-ala)) (middle of chain) + D-alanine  (periplasm)
   Genes: BOGFCJGL_04870 or BOGFCJGL_00531 or BOGFCJGL_05072 or BOGFCJGL_01876 or BOGFCJGL_01438 or BOGFCJGL_04608

5. Murein crosslinking transpeptidase 1A:(A2pm->D-ala) (periplasm) (__Ecoli_panGEMs__MCTP1App)
   Two linked disacharide pentapeptide murein units (uncrosslinked, middle of chain) → Two disacharide linked murein units, pentapeptide crosslinked tetrapeptide (A2pm->D-ala) (middle of chain) + D-alanine  (periplasm)
   Genes: (BOGFCJGL_04873 and BOGFCJGL_04241 and BOGFCJGL_00343) or (BOGFCJGL_04873 and BOGFCJGL_04241 and BOGFCJGL_04306)

6. Murein D,D-carboxypeptidase (murein5px4p) (periplasm) (__Ecoli_panGEMs__MDDCP1pp)
   Two disacharide linked murein units, pentapeptide crosslinked tetrapeptide (A2pm->D-ala) (middle of chain) + water → Two disacharide linked murein units, tetrapeptide corsslinked tetrapeptide (A2pm->D-ala) (middle of chain) + D-alanine  (periplasm)
   Genes: BOGFCJGL_04870 or BOGFCJGL_00531 or BOGFCJGL_05072 or BOGFCJGL_01876 or BOGFCJGL_04608 or BOGFCJGL_01438

7. Murein L,D-carboxypeptidase (murein5px4p) (periplasm) (__Ecoli_panGEMs__MLDCP1App)
   Two disacharide linked murein units, pentapeptide crosslinked tetrapeptide (A2pm->D-ala) (middle of chain) + water → Two disacharide linked murein units, tripeptide crosslinked tetrapeptide (A2pm->D-ala) (middle of chain) + D-alanyl-D-alanine zwitterion  (periplasm)
   Genes: BOGFCJGL_03197 or BOGFCJGL_01913 or BOGFCJGL_02945 or BOGFCJGL_02247 or BOGFCJGL_05052

8. Murein crosslinking transpeptidase 1B:(A2pm->A2pm) (periplasm) (__Ecoli_panGEMs__MCTP1Bpp)
   Two linked disacharide pentapeptide murein units (uncrosslinked, middle of chain) → Two disacharide linked murein units, pentapeptide corsslinked tripeptide (A2pm->A2pm) (middle of chain) + D-alanyl-D-alanine zwitterion  (periplasm)
   Genes: BOGFCJGL_02247 or BOGFCJGL_03197

9. Murein L,D-carboxypeptidase (murein5px3p) (periplasm) (__Ecoli_panGEMs__MLDCP3App)
   Two disacharide linked murein units, pentapeptide corsslinked tripeptide (A2pm->A2pm) (middle of chain) + water → Two disacharide linked murein units, tripeptide crosslinked tripeptide (A2pm->A2pm) (middle of chain) + D-alanyl-D-alanine zwitterion  (periplasm)
   Genes: BOGFCJGL_03197 or BOGFCJGL_01913 or BOGFCJGL_02945 or BOGFCJGL_02247 or BOGFCJGL_05052

10. Murein D,D-carboxypeptidase (murein5p5p) (periplasm) (__Ecoli_panGEMs__MDDCP3pp)
   Two linked disacharide pentapeptide murein units (uncrosslinked, middle of chain) + water → Two linked disacharide pentapeptide and tetrapeptide murein units (uncrosslinked, middle of chain) + D-alanine  (periplasm)
   Genes: BOGFCJGL_04870 or BOGFCJGL_00531 or BOGFCJGL_05072 or BOGFCJGL_01876 or BOGFCJGL_01438 or BOGFCJGL_04608

11. Murein D,D-carboxypeptidase (murein5p4p) (periplasm) (__Ecoli_panGEMs__MDDCP4pp)
   Two linked disacharide pentapeptide and tetrapeptide murein units (uncrosslinked, middle of chain) + water → Two linked disacharide tetrapeptide murein units (uncrosslinked, middle of chain) + D-alanine  (periplasm)
   Genes: BOGFCJGL_04870 or BOGFCJGL_00531 or BOGFCJGL_05072 or BOGFCJGL_01876 or BOGFCJGL_01438 or BOGFCJGL_04608

12. Murein L,D-carboxypeptidase (murein4p4p) (periplasm) (__Ecoli_panGEMs__MLDCP1Bpp)
   Two linked disacharide tetrapeptide murein units (uncrosslinked, middle of chain) + water → Two linked disacharide tetrapeptide and tripeptide murein units (uncrosslinked, middle of chain) + D-alanine  (periplasm)
   Genes: BOGFCJGL_03197 or BOGFCJGL_01913 or BOGFCJGL_02945 or BOGFCJGL_02247 or BOGFCJGL_05052

13. Murein L,D-carboxypeptidase (murein4p3p) (periplasm) (__Ecoli_panGEMs__MLDCP2Bpp)
   Two linked disacharide tetrapeptide and tripeptide murein units (uncrosslinked, middle of chain) + water → Two linked disacharide tripeptide murein units (uncrosslinked, middle of chain) + D-alanine  (periplasm)
   Genes: BOGFCJGL_02945 or BOGFCJGL_05052 or BOGFCJGL_01913 or BOGFCJGL_02247 or BOGFCJGL_03197

14. Murein L,D-carboxypeptidase (murein5p5p) (periplasm) (__Ecoli_panGEMs__MLDCP2App)
   Two linked disacharide pentapeptide murein units (uncrosslinked, middle of chain) + water → Two linked disacharide pentapeptide and tripeptide murein units (uncrosslinked, middle of chain) + D-alanyl-D-alanine zwitterion  (periplasm)
   Genes: BOGFCJGL_02945 or BOGFCJGL_02247 or BOGFCJGL_05052 or BOGFCJGL_03197 or BOGFCJGL_01913

15. Murein D,D-carboxypeptidase (murein5p3p) (periplasm) (__Ecoli_panGEMs__MDDCP5pp)
   Two linked disacharide pentapeptide and tripeptide murein units (uncrosslinked, middle of chain) + water → Two linked disacharide tetrapeptide and tripeptide murein units (uncrosslinked, middle of chain) + D-alanine  (periplasm)
   Genes: BOGFCJGL_04870 or BOGFCJGL_00531 or BOGFCJGL_05072 or BOGFCJGL_01876 or BOGFCJGL_01438 or BOGFCJGL_04608